Citric acid cycle in Staphylococcus aureus HIF003 B2N C
Subsystem of AGORA2 Staphylococcus aureus HIF003 B2N C, a genome-scale metabolic model of Staphylococcus aureus HIF003 B2N C, version 2.01. It holds 21 reactions and 20 genes.

1. aconitase (half-reaction A, Citrate hydro-lyase), EC 4.2.1.3
   Citrate ⇌ cis-Aconitate + H2O  (cytosol)
   Genes: SW1_RS07800 and unknown gene

2. aconitase (half-reaction B, Isocitrate hydro-lyase), EC 4.2.1.3
   cis-Aconitate + H2O ⇌ Isocitrate  (cytosol)
   Genes: SW1_RS07800 and unknown gene

3. isocitrate dehydrogenase NAD irreversible
   Isocitrate + NAD+ → 2-Oxoglutarate + CO2 + NADH  (cytosol)

4. 2-oxoglutarate synthase (rev), EC 1.2.7.3
   CO2 + Reduced ferredoxin + Succinyl-CoA ⇌ 2-Oxoglutarate + CoA + Oxidized ferredoxin + H+  (cytosol)
   Genes: 1156998.3.700_14.peg

5. 2-oxoglutarate dehydrogenase, EC 1.2.4.2
   2-Oxoglutarate + H+ + Thiamine diphosphate → 3-Carboxy-1-hydroxypropyl-ThPP + CO2  (cytosol)
   Genes: 1156998.3.829_12.peg or 1156998.3.830_11.peg

6. 3-Carboxy-1-hydroxypropyl-ThPP:lipoamide, EC 1.2.4.2
   3-Carboxy-1-hydroxypropyl-ThPP + lipoamide ⇌ S-Succinyldihydrolipoamide + Thiamine diphosphate  (cytosol)
   Genes: 1156998.3.829_12.peg or 1156998.3.830_11.peg

7. Isocitrate Dehydrogenase (NADP), EC 1.1.1.42
   Isocitrate + NADP+ → 2-Oxoglutarate + CO2 + NADPH  (cytosol)
   Genes: 1156998.3.1104_7.peg

8. Oxaloacetate synthase, reversible, EC 2.3.3.1, 2.3.3.3, 4.1.3.7
   Citrate + CoA + H+ ⇌ Acetyl-CoA + H2O + Oxaloacetate  (cytosol)
   Genes: 1156998.3.1105.peg

9. Malate Dehydrogenase, EC 1.1.1.299, 1.1.1.37
   L-malate + NAD+ ⇌ H+ + NADH + Oxaloacetate  (cytosol)
   Genes: 1156998.3.2289_38.peg

10. phosphoenolpyruvate carboxykinase, EC 4.1.1.49
   ATP + Oxaloacetate → ADP + CO2 + Phosphoenolpyruvate  (cytosol)
   Genes: 1156998.3.1200_20.peg

11. succinate dehyrdogenase, EC 1.3.99.1
   FADH2 + Ubiquinone-8 ⇌ FAD + Ubiquinol-8  (cytosol)
   Genes: (SW1_RS06770 and SW1_RS06765) or SW1_RS06760

12. fumarate reductase, EC 1.3.99.1
   Fumarate + Ubiquinol-8 → Ubiquinone-8 + Succinate  (cytosol)

13. succinate dehydrogenase, EC 1.3.5.2
   FAD + Succinate ⇌ FADH2 + Fumarate  (cytosol)
   Genes: SW1_RS06770 and SW1_RS06760 and SW1_RS06765

14. Fumarase, EC 4.2.1.2
   Fumarate + H2O ⇌ L-malate  (cytosol)
   Genes: 1156998.3.1262_36.peg

15. (S)-Malate:FAD oxidoreductase, irreversible
   FAD + L-malate → FADH2 + Oxaloacetate  (cytosol)
   Genes: SW1_RS12845 or SW1_RS14015

16. Malate dehydrogenase (ubiquinone 8 as acceptor), EC 1.1.5.4
   L-malate + Ubiquinone-8 → Oxaloacetate + Ubiquinol-8  (cytosol)
   Genes: 1156998.3.1754_40.peg

17. Malate dehydrogenase (menaquinone 8 as acceptor), EC 1.1.5.4
   L-malate + Menaquinone 8 → Menaquinol 8 + Oxaloacetate  (cytosol)
   Genes: 1156998.3.1754_40.peg

18. succinate dehydrogenase (irreversible), EC 1.3.5.2
   Ubiquinone-8 + Succinate → Fumarate + Ubiquinol-8  (cytosol)
   Genes: 1156998.3.555_32.peg or 1156998.3.556_27.peg or 1156998.3.557_28.peg

19. succinate dehydrogenase (irreversible) (menaquinone8)
   Menaquinone 8 + Succinate → Fumarate + Menaquinol 8  (cytosol)
   Genes: 1156998.3.555_32.peg or 1156998.3.556_27.peg or 1156998.3.557_28.peg

20. succinyl-CoA synthetase (ADP-forming), EC 6.2.1.5
   ATP + CoA + Succinate ⇌ ADP + phosphate + Succinyl-CoA  (cytosol)
   Genes: 1156998.3.655_21.peg or 1156998.3.656_20.peg

21. succinyl-CoA:enzyme N6-(dihydrolipoyl)lysine S-succinyltransferase, irreversible
   dihydrolipoamide + Succinyl-CoA → S-Succinyldihydrolipoamide + CoA  (cytosol)
   Genes: 1156998.3.829_12.peg or 1156998.3.830_11.peg